One subsystem of AGORA2 Campylobacter jejuni subsp jejuni xy259, a genome-scale metabolic model of Campylobacter jejuni subsp jejuni xy259, version 2.01: 4 reactions and 1 gene.

1. GD1b synthase
   CMP-N-acetyl-beta-neuraminate(2-) + ganglioside GM1 ⇌ CMP + GD1b + proton  (cytosol)
   Genes: CJMHH1_RS00410

2. GD2 synthase
   N-Acetyl-D-galactosaminyl-1,4-beta-N-acetylneuraminyl-2,3-alpha-D- galactosyl-1,4-beta-D-glucosylceramide + CMP-N-acetyl-beta-neuraminate(2-) ⇌ CMP + GD2 + proton  (cytosol)
   Genes: CJMHH1_RS00410

3. GQ1 synthase
   CMP-N-acetyl-beta-neuraminate(2-) + GT1a ⇌ CMP + GQ1 + proton  (cytosol)
   Genes: CJMHH1_RS00410

4. GT1b synthase
   CMP-N-acetyl-beta-neuraminate(2-) + N-acetylneuraminosyl-D-galactosyl-N-acetyl-D-galactosaminyl-(N-acetylneuraminosyl)-D-galactosyl-D-glucosylceramide dianion ⇌ CMP + GT1b + proton  (cytosol)
   Genes: CJMHH1_RS00410

Subsystem: O-glycan degradation